Metabolic pathways - Pluralibacter gergoviae (part 10 of 11)
KEGG pathway pge01100
Organism: Pluralibacter gergoviae (Prokaryotes > Bacteria > Enterobacteria > Pluralibacter)
Projected from a reference pathway through KEGG orthologs, so not all of it need apply to this organism.

## Further reactions
- D-Tagatose 6-phosphate <=> D-Tagatose 1,6-bisphosphate. D-Tagatose 6-phosphate + ATP <=> D-Tagatose 1,6-bisphosphate + ADP (R03236, EC 2.7.1.11). Catalysed by 6-phosphofructokinase 1: LG71_04645.
- D-Tagatose 1,6-bisphosphate <=> D-Glyceraldehyde 3-phosphate. D-Tagatose 1,6-bisphosphate <=> Glycerone phosphate + D-Glyceraldehyde 3-phosphate (R01069, EC 4.1.2.40). Catalysed by tagatose 1,6-diphosphate aldolase GatY/KbaY: kbaY (LG71_00895); D-tagatose-1,6-bisphosphate aldolase subunit GatZ/KbaZ: LG71_00865.
- D-Tagatose 6-phosphate <=> D-Tagatose 1,6-bisphosphate. CTP + D-Tagatose 6-phosphate <=> CDP + D-Tagatose 1,6-bisphosphate (R03237, EC 2.7.1.11). Catalysed by 6-phosphofructokinase 1: LG71_04645.
- D-Tagatose 6-phosphate <=> D-Tagatose 1,6-bisphosphate. UTP + D-Tagatose 6-phosphate <=> UDP + D-Tagatose 1,6-bisphosphate (R03238, EC 2.7.1.11). Catalysed by 6-phosphofructokinase 1: LG71_04645.
- D-Tagatose 6-phosphate <=> D-Tagatose 1,6-bisphosphate. ITP + D-Tagatose 6-phosphate <=> IDP + D-Tagatose 1,6-bisphosphate (R03239, EC 2.7.1.11). Catalysed by 6-phosphofructokinase 1: LG71_04645.
- myo-Inositol 4-phosphate <=> myo-Inositol. myo-Inositol 4-phosphate + H2O <=> myo-Inositol + Orthophosphate (R01186, EC 3.1.3.25). Catalysed by myo-inositol-1(or 4)-monophosphatase: LG71_10885.
- Glycerone <=> Glycerone phosphate. Phosphoenolpyruvate + Glycerone <=> Pyruvate + Glycerone phosphate (R01012, EC 2.7.1.121). Catalysed by phosphoenolpyruvate---glycerone phosphotransferase subunit DhaK: LG71_13195; phosphoenolpyruvate---glycerone phosphotransferase subunit DhaL: LG71_13200; phosphoenolpyruvate---glycerone phosphotransferase subunit DhaM: LG71_13205.
- Glycerone <=> Glycerol. Glycerol + NAD+ <=> Glycerone + NADH + H+ (R01034, EC 1.1.1.6). Catalysed by glycerol dehydrogenase: gldA (LG71_13190).
- 4-Aminobutyraldehyde <=> 4-Aminobutanoate. 4-Aminobutyraldehyde + NADP+ + H2O <=> 4-Aminobutanoate + NADPH + H+ (R01986, EC 1.2.1.3). Catalysed by aldehyde dehydrogenase (NAD+): LG71_16175.
- 4-Aminobutyraldehyde <=> 4-Aminobutanoate. 4-Aminobutyraldehyde + NAD+ + H2O <=> 4-Aminobutanoate + NADH + H+ (R02549, EC 1.2.1.19, 1.2.1.3). Catalysed by aldehyde dehydrogenase (NAD+): LG71_16175; aminobutyraldehyde dehydrogenase: LG71_17545.
- N-Methylputrescine <=> 1-Methylpyrrolinium. N-Methylputrescine + Oxygen + H+ <=> 1-Methylpyrrolinium + Hydrogen peroxide + Ammonia (R04027, EC 1.4.3.21). Catalysed by primary-amine oxidase: tynA.
- Putrescine <=> N-Acetylputrescine. Acetyl-CoA + Putrescine <=> CoA + N-Acetylputrescine (R01154, EC 2.3.1.57). Catalysed by diamine N-acetyltransferase: LG71_16435.
- Putrescine <=> 4-Aminobutyraldehyde. Putrescine + 2-Oxoglutarate <=> 4-Aminobutyraldehyde + L-Glutamate (R01155, EC 2.6.1.82). Catalysed by putrescine aminotransferase: LG71_00040, LG71_25640.
- Putrescine <=> 4-Aminobutyraldehyde. Putrescine + Pyruvate <=> 4-Aminobutyraldehyde + L-Alanine (R08714, EC 2.6.1.113). Catalysed by putrescine---pyruvate transaminase: LG71_21330.
- 3,4-Dihydroxymandelaldehyde <=> 3,4-Dihydroxyphenylethyleneglycol. 3,4-Dihydroxyphenylethyleneglycol + NAD+ <=> 3,4-Dihydroxymandelaldehyde + NADH + H+ (R04880, EC 1.1.1.1). Catalysed by alcohol dehydrogenase: LG71_04580; S-(hydroxymethyl)glutathione dehydrogenase / alcohol dehydrogenase: LG71_16010; acetaldehyde dehydrogenase / alcohol dehydrogenase: LG71_15130; alcohol dehydrogenase, propanol-preferring: LG71_09060, adhP; alcohol dehydrogenase: LG71_02165.
- Creatinine <=> Creatine. Creatinine + H2O <=> Creatine (R01884, EC 3.5.2.10). Catalysed by creatinine amidohydrolase: LG71_15525.
- Creatinine <=> N-Methylhydantoin. Creatinine + H2O <=> N-Methylhydantoin + Ammonia (R02922, EC 3.5.4.21). Catalysed by cytosine/creatinine deaminase: LG71_02835, LG71_15535.
- L-Glutamate 5-semialdehyde <=> L-Glutamate. L-Glutamate 5-semialdehyde + NAD+ + H2O <=> L-Glutamate + NADH + H+ (R00245, EC 1.2.1.88). Catalysed by RHH-type transcriptional regulator, proline utilization regulon repressor / proline dehydrogenase / delta 1-pyrroline-5-carboxylate dehydrogenase: putA.
- 3'-Phosphoadenylyl sulfate <=> Adenylyl sulfate. 3'-Phosphoadenylyl sulfate + H2O <=> Adenylyl sulfate + Orthophosphate (R00508, EC 3.1.3.7). Catalysed by 3'(2'), 5'-bisphosphate nucleotidase: LG71_07215.
- Parapyruvate <=> Pyruvate. Parapyruvate <=> 2 Pyruvate (R00008, EC 4.1.3.17). Catalysed by 4-hydroxy-4-methyl-2-oxoglutarate aldolase: LG71_16670.
- Galactitol <=> Galactitol 1-phosphate. Galactitol + Protein N(pi)-phospho-L-histidine <=> Galactitol 1-phosphate + Protein histidine (R05570, EC 2.7.1.200). Catalysed by galactitol PTS system EIIA component: LG71_24925; galactitol PTS system EIIB component: LG71_24915; galactitol PTS system EIIC component: gatC (LG71_23665), LG71_24920.
- D-Galactose <=> D-Tagatose (R13545, EC 5.3.1.4). Catalysed by L-arabinose isomerase: LG71_24765.
- UDP-L-arabinose <=> UDP-L-arabinofuranose (R09009, EC 5.4.99.9). Catalysed by UDP-galactopyranose mutase: LG71_26185.
- Lactose <=> alpha-D-Glucose + D-Galactose. Lactose + H2O <=> alpha-D-Glucose + D-Galactose (R01678, EC 3.2.1.23). Catalysed by beta-galactosidase: lacZ (LG71_08930).
- Raffinose <=> Sucrose. Raffinose + H2O <=> D-Galactose + Sucrose (R01103, EC 3.2.1.22). Catalysed by alpha-galactosidase: LG71_04565.
- Raffinose <=> Melibiose. Raffinose + H2O <=> Melibiose + D-Fructose (R02410, EC 3.2.1.26). Catalysed by beta-fructofuranosidase: LG71_00290.
- Melibiose <=> D-Glucose. Melibiose + H2O <=> D-Galactose + D-Glucose (R01101, EC 3.2.1.22). Catalysed by alpha-galactosidase: LG71_04565.
- Stachyose <=> D-Gal alpha 1->6D-Gal alpha 1->6D-Glucose. Stachyose + H2O <=> D-Gal alpha 1->6D-Gal alpha 1->6D-Glucose + D-Fructose (R03635, EC 3.2.1.26). Catalysed by beta-fructofuranosidase: LG71_00290.
- D-Gal alpha 1->6D-Gal alpha 1->6D-Glucose <=> D-Galactose. D-Gal alpha 1->6D-Gal alpha 1->6D-Glucose + H2O <=> D-Galactose + Melibiose (R05549, EC 3.2.1.22). Catalysed by alpha-galactosidase: LG71_04565.
- Raffinose <=> Stachyose. Stachyose + H2O <=> Raffinose + D-Galactose (R03634, EC 3.2.1.22). Catalysed by alpha-galactosidase: LG71_04565.
- sn-Glycerol 3-phosphate <=> Glycerone phosphate. sn-Glycerol 3-phosphate + NAD+ <=> Glycerone phosphate + NADH + H+ (R00842, EC 1.1.1.94). Catalysed by glycerol-3-phosphate dehydrogenase (NAD(P)+): LG71_02265.
- sn-Glycerol 3-phosphate <=> Glycerone phosphate. sn-Glycerol 3-phosphate + NADP+ <=> Glycerone phosphate + NADPH + H+ (R00844, EC 1.1.1.94). Catalysed by glycerol-3-phosphate dehydrogenase (NAD(P)+): LG71_02265.
- sn-Glycerol 3-phosphate <=> Glycerol. ATP + Glycerol <=> ADP + sn-Glycerol 3-phosphate (R00847, EC 2.7.1.30). Catalysed by glycerol kinase: glpK (LG71_03730).
- sn-Glycerol 3-phosphate <=> Glycerone phosphate. sn-Glycerol 3-phosphate + FAD <=> Glycerone phosphate + FADH2 (R00848, EC 1.1.5.3). Catalysed by glycerol-3-phosphate dehydrogenase: glpD (LG71_03080), LG71_12125; glycerol-3-phosphate dehydrogenase subunit B: LG71_12120; glycerol-3-phosphate dehydrogenase subunit C: glpC (LG71_12115).
- sn-Glycerol 3-phosphate <=> 1-Acyl-sn-glycerol 3-phosphate. Acyl phosphate + sn-Glycerol 3-phosphate <=> 1-Acyl-sn-glycerol 3-phosphate + Orthophosphate (R12241, EC 2.3.1.275). Catalysed by acyl phosphate:glycerol-3-phosphate acyltransferase: LG71_00375.
- 1-Organyl-2-lyso-sn-glycero-3-phosphocholine <=> 1-Radyl-2-acyl-sn-glycero-3-phosphocholine. 1-Radyl-2-acyl-sn-glycero-3-phosphocholine + H2O <=> 1-Organyl-2-lyso-sn-glycero-3-phosphocholine + Carboxylate (R07387, EC 3.1.1.4). Catalysed by phospholipase A1/A2: LG71_05065.
- 1,2-Diacyl-sn-glycerol <=> Phosphatidate. ATP + 1,2-Diacyl-sn-glycerol <=> ADP + Phosphatidate (R02240, EC 2.7.1.107). Catalysed by diacylglycerol kinase (ATP): LG71_05520.
- N-Acetyl-D-glucosamine 6-phosphate <=> D-Glucosamine 6-phosphate. N-Acetyl-D-glucosamine 6-phosphate + H2O <=> D-Glucosamine 6-phosphate + Acetate (R02059, EC 3.5.1.25). Catalysed by N-acetylglucosamine-6-phosphate deacetylase: nagA (LG71_21600).
- N-Acetyl-D-glucosamine 6-phosphate <=> N-Acetylmuramic acid 6-phosphate. (R)-Lactate + N-Acetyl-D-glucosamine 6-phosphate <=> N-Acetylmuramic acid 6-phosphate + H2O (R08555, EC 4.2.1.126). Catalysed by N-acetylmuramic acid 6-phosphate etherase: murQ (LG71_05850), LG71_22215.
- 3-(Methylthio)propanoate <=> 1,2-Dihydroxy-5-(methylthio)pent-1-en-3-one. 1,2-Dihydroxy-5-(methylthio)pent-1-en-3-one + Oxygen <=> 3-(Methylthio)propanoate + Formate + CO (R07363, EC 1.13.11.53). Catalysed by 1,2-dihydroxy-3-keto-5-methylthiopentene dioxygenase: LG71_21890.
- Lactosylceramide <=> Globotriaosylceramide. H2O + Globotriaosylceramide <=> D-Galactose + Lactosylceramide (R05961, EC 3.2.1.22). Catalysed by alpha-galactosidase: LG71_04565.
- Globotriaosylceramide <=> Globoside. H2O + Globoside <=> N-Acetyl-D-galactosamine + Globotriaosylceramide (R05963, EC 3.2.1.52). Catalysed by hexosaminidase: LG71_00090.
- GM3 <=> GM2. GM2 + H2O <=> GM3 + N-Acetyl-D-galactosamine (R06004, EC 3.2.1.52). Catalysed by hexosaminidase: LG71_00090.
- 5-Dehydro-4-deoxy-D-glucuronate <=> (4S)-4,6-Dihydroxy-2,5-dioxohexanoate (R04383, EC 5.3.1.17). Catalysed by 4-deoxy-L-threo-5-hexosulose-uronate ketol-isomerase: LG71_09065.
- Ethanolamine <=> Acetaldehyde. Ethanolamine <=> Acetaldehyde + Ammonia (R00749, EC 4.3.1.7). Catalysed by ethanolamine ammonia-lyase large subunit: LG71_11910; ethanolamine ammonia-lyase small subunit: LG71_11915; ethanolamine utilization protein EutA: eutA (LG71_11905).
- CDP-diacylglycerol <=> Phosphatidylglycerophosphate. CDP-diacylglycerol + sn-Glycerol 3-phosphate <=> CMP + Phosphatidylglycerophosphate (R01801, EC 2.7.8.5). Catalysed by CDP-diacylglycerol---glycerol-3-phosphate 3-phosphatidyltransferase: LG71_14155.
- Phosphatidylglycerophosphate <=> Phosphatidylglycerol. Phosphatidylglycerophosphate + H2O <=> Phosphatidylglycerol + Orthophosphate (R02029, EC 3.1.3.27). Catalysed by phosphatidylglycerophosphatase A: LG71_23245; phosphatidylglycerophosphatase B: LG71_18210.
- Cardiolipin <=> Phosphatidylglycerol. 2 Phosphatidylglycerol <=> Cardiolipin + Glycerol (R07390, EC 2.7.8.-). Catalysed by cardiolipin synthase A/B: cls (LG71_15175), LG71_20840.
- Cardiolipin <=> Phosphatidylglycerol. Phosphatidylglycerol + Phosphatidylethanolamine <=> Cardiolipin + Ethanolamine (R11062, EC 2.7.8.-). Catalysed by cardiolipin synthase C: LG71_19135.
- D-Glucose 6-phosphate <=> D-Glucose. ATP + D-Glucose <=> ADP + D-Glucose 6-phosphate (R00299, EC 2.7.1.2). Catalysed by glucokinase: glk.
- D-Glucose 6-phosphate <=> D-Fructose 6-phosphate (R00771, EC 5.3.1.9). Catalysed by glucose-6-phosphate isomerase: pgi.
- Lactosylceramide <=> Glucosylceramide. Lactosylceramide + H2O <=> Glucosylceramide + D-Galactose (R03355, EC 3.2.1.23). Catalysed by beta-galactosidase: lacZ.
- Lactosylceramide sulfate <=> Gangliotriaosylceramide-II3 sulfate. Gangliotriaosylceramide-II3 sulfate + H2O <=> Lactosylceramide sulfate + N-Acetyl-D-galactosamine (R12963, EC 3.2.1.52). Catalysed by hexosaminidase: LG71_00090.
- Glutathione <=> Cys-Gly. Glutathione + H2O <=> Cys-Gly + L-Glutamate (R00494, EC 3.4.19.13). Catalysed by gamma-glutamyltranspeptidase / glutathione hydrolase: ggt (LG71_01635).
- Cys-Gly <=> Glycine + L-Cysteine. Cys-Gly + H2O <=> L-Cysteine + Glycine (R00899, EC 3.4.11.1, 3.4.11.2, 3.4.11.23, 3.4.13.-). Catalysed by leucyl aminopeptidase: LG71_00695, LG71_11110; aminopeptidase N: pepN (LG71_19870); dipeptidase D: LG71_23855; PepB aminopeptidase: LG71_10935.
- Glutathione <=> (5-L-Glutamyl)-L-amino acid. Glutathione + L-Amino acid <=> Cys-Gly + (5-L-Glutamyl)-L-amino acid (R01262, EC 2.3.2.2). Catalysed by gamma-glutamyltranspeptidase / glutathione hydrolase: ggt.
- Glutathione <=> R-S-Glutathione. RX + Glutathione <=> Halide + R-S-Glutathione (R03522, EC 2.5.1.18). Catalysed by glutathione S-transferase: LG71_06485, LG71_11770, LG71_15710, LG71_20385.
- R-S-Glutathione <=> R-S-Cysteinylglycine. R-S-Glutathione + H2O <=> R-S-Cysteinylglycine + L-Glutamate (R03916, EC 2.3.2.2). Catalysed by gamma-glutamyltranspeptidase / glutathione hydrolase: ggt.
- R-S-Cysteinylglycine <=> S-Substituted L-cysteine. R-S-Cysteinylglycine + H2O <=> S-Substituted L-cysteine + Glycine (R04951, EC 3.4.11.1, 3.4.11.2, 3.4.11.23, 3.4.13.-). Catalysed by leucyl aminopeptidase: LG71_00695, LG71_11110; aminopeptidase N: pepN; dipeptidase D: LG71_23855; PepB aminopeptidase: LG71_10935.
- Glutathione disulfide <=> Glutathione. 2 Glutathione + NADP+ <=> Glutathione disulfide + NADPH + H+ (R00115, EC 1.8.1.7). Catalysed by glutathione reductase (NADPH): LG71_03285.
- Glutathione <=> 5-Oxoproline + Cys-Gly. Glutathione <=> Cys-Gly + 5-Oxoproline (R11861, EC 4.3.2.7). Catalysed by glutathione-specific gamma-glutamylcyclotransferase: LG71_26285.
- Glutathione disulfide <=> Glutathione. Hydrogen peroxide + 2 Glutathione <=> Glutathione disulfide + 2 H2O (R00274, EC 1.11.1.9). Catalysed by glutathione peroxidase: LG71_08915, btuE (LG71_15290).
- L-Fucono-1,5-lactone <=> L-Fuconate. L-Fucono-1,5-lactone + H2O <=> L-Fuconate (R10689, EC 3.1.1.120). Catalysed by L-fucono-1,5-lactonase: LG71_02975.
- Nitroalkane <=> Nitrite. Ethylnitronate + Oxygen + Reduced FMN <=> Acetaldehyde + Nitrite + FMN + H2O (R00025, EC 1.13.12.16). Catalysed by nitronate monooxygenase: LG71_08975.
- 4-Carboxy-4-hydroxy-2-oxoadipate <=> Oxaloacetate. 4-Carboxy-4-hydroxy-2-oxoadipate <=> Oxaloacetate + Pyruvate (R00350, EC 4.1.3.17). Catalysed by 4-hydroxy-4-methyl-2-oxoglutarate aldolase: LG71_16670.
- 4-Hydroxy-2-oxoglutarate <=> Glyoxylate. 4-Hydroxy-2-oxoglutarate <=> Pyruvate + Glyoxylate (R00470, EC 4.1.3.42). Catalysed by 2-dehydro-3-deoxyphosphogluconate aldolase / (4S)-4-hydroxy-2-oxoglutarate aldolase: LG71_14520.
- L-Asparagine <=> L-Aspartate. ATP + L-Aspartate + Ammonia <=> AMP + Diphosphate + L-Asparagine (R00483, EC 6.3.1.1). Catalysed by aspartate--ammonia ligase: LG71_04325.
- L-Asparagine <=> L-Aspartate. L-Asparagine + H2O <=> L-Aspartate + Ammonia (R00485, EC 3.5.1.1). Catalysed by L-asparaginase: ansB (LG71_08560), ansA (LG71_18545); L-asparaginase / beta-aspartyl-peptidase: LG71_20485.
- L-Asparagine <=> L-Aspartate. ATP + L-Aspartate + L-Glutamine + H2O <=> AMP + Diphosphate + L-Asparagine + L-Glutamate (R00578, EC 6.3.5.4). Catalysed by asparagine synthase (glutamine-hydrolysing): asnB (LG71_21615).
- ITP <=> IDP. ITP + H2O <=> IDP + Orthophosphate (R00719, EC 3.6.1.73). Catalysed by inosine/xanthosine triphosphatase: yjjX (LG71_25015).
- ITP <=> IMP. ITP + H2O <=> IMP + Diphosphate (R00720, EC 3.6.1.66). Catalysed by XTP/dITP diphosphohydrolase: LG71_08575; nucleoside triphosphate diphosphatase: mazG.
- ITP <=> IDP. ATP + IDP <=> ADP + ITP (R00722, EC 2.7.4.6). Catalysed by nucleoside-diphosphate kinase: LG71_10960.
- Ethanol <=> Acetaldehyde. Ethanol + NADP+ <=> Acetaldehyde + NADPH + H+ (R00746, EC 1.1.1.2). Catalysed by alcohol/geraniol dehydrogenase (NADP+): LG71_00670; alcohol dehydrogenase (NADP+): LG71_06670.
- Ethanol <=> Acetaldehyde. Ethanol + NAD+ <=> Acetaldehyde + NADH + H+ (R00754, EC 1.1.1.1). Catalysed by alcohol dehydrogenase: LG71_04580; S-(hydroxymethyl)glutathione dehydrogenase / alcohol dehydrogenase: LG71_16010; alcohol dehydrogenase: LG71_11895; acetaldehyde dehydrogenase / alcohol dehydrogenase: LG71_15130; alcohol dehydrogenase, propanol-preferring: LG71_09060, adhP; alcohol dehydrogenase: LG71_02165.
- Mannitol <=> D-Fructose. Mannitol + NAD+ <=> D-Fructose + NADH + H+ (R00868, EC 1.1.1.11). Catalysed by D-arabinitol 4-dehydrogenase: LG71_11730.
- D-Ribose <=> D-Ribose 5-phosphate. ATP + D-Ribose <=> ADP + D-Ribose 5-phosphate (R01051, EC 2.7.1.15). Catalysed by ribokinase: LG71_04365.
- ADP-ribose <=> D-Ribose 5-phosphate. ADP-ribose + H2O <=> AMP + D-Ribose 5-phosphate (R01054, EC 3.6.1.13, 3.6.1.-). Catalysed by ADP-ribose diphosphatase: nudF (LG71_07605); ADP compounds hydrolase: nudE (LG71_02920).
- Butanal <=> Butanoyl-CoA. Butanal + CoA + NAD+ <=> Butanoyl-CoA + NADH + H+ (R01172, EC 1.2.1.10). Catalysed by acetaldehyde dehydrogenase / alcohol dehydrogenase: LG71_15130; acetaldehyde dehydrogenase: LG71_09600, LG71_12225.
- 2-Oxosuccinamate <=> Oxaloacetate. 2-Oxosuccinamate + H2O <=> Oxaloacetate + Ammonia (R00348, EC 3.5.1.3). Catalysed by omega-amidase: LG71_23925.
- Phenyllactate <=> Phenylpyruvate. Phenyllactate + NAD+ <=> Phenylpyruvate + NADH + H+ (R01370, EC 1.1.1.237). Catalysed by hydroxycarboxylate dehydrogenase B: LG71_13660.
- Phenyllactate <=> Phenylpyruvate. Phenyllactate + NADP+ <=> Phenylpyruvate + NADPH + H+ (R01371, EC 1.1.1.237). Catalysed by hydroxycarboxylate dehydrogenase B: LG71_13660.
- Acyl-[acyl-carrier protein] <=> trans-2,3-Dehydroacyl-[acyl-carrier protein]. Acyl-[acyl-carrier protein] + NADP+ <=> trans-2,3-Dehydroacyl-[acyl-carrier protein] + NADPH + H+ (R01404, EC 1.3.1.10). Catalysed by enoyl-[acyl-carrier protein] reductase I: LG71_18155.
- 5-Methylcytosine <=> Thymine. 5-Methylcytosine + H2O <=> Thymine + Ammonia (R01411, EC 3.5.4.1). Catalysed by cytosine/creatinine deaminase: LG71_02835, LG71_15535.
- D-Xylose <=> D-Xylulose (R01432, EC 5.3.1.5). Catalysed by xylose isomerase: LG71_02070.
- Cob(I)alamin <=> Cobamide coenzyme. ATP + Cob(I)alamin <=> Triphosphate + Cobamide coenzyme (R01492, EC 2.5.1.154, 2.5.1.17). Catalysed by cob(I)alamin adenosyltransferase: LG71_13180; ethanolamine utilization cobalamin adenosyltransferase: LG71_11865; cob(I)alamin adenosyltransferase: LG71_18260.
- Deoxycytidine <=> dCMP. dCMP + H2O <=> Deoxycytidine + Orthophosphate (R01664, EC 3.1.3.5, 3.1.3.89, 3.1.3.-). Catalysed by 5'-nucleotidase: LG71_21610; 5'/3'-nucleotidase: LG71_04045, surE; 5'-deoxynucleotidase: LG71_11945; pyrimidine 5'-nucleotidase: LG71_25120; 5'-nucleotidase / UDP-sugar diphosphatase: ushA.
- Pyridoxal <=> Pyridoxine. Pyridoxine + NADP+ <=> Pyridoxal + NADPH + H+ (R01708, EC 1.1.1.65). Catalysed by pyridoxine 4-dehydrogenase: LG71_09035.
- Pyridoxal <=> Pyridoxamine. Pyridoxamine + H2O + Oxygen <=> Pyridoxal + Ammonia + Hydrogen peroxide (R01710, EC 1.4.3.5). Catalysed by pyridoxamine 5'-phosphate oxidase: LG71_15700.
- Pyridoxal <=> Pyridoxine. Pyridoxine + Oxygen <=> Pyridoxal + Hydrogen peroxide (R01711, EC 1.4.3.5). Catalysed by pyridoxamine 5'-phosphate oxidase: LG71_15700.
- (R)-S-Lactoylglutathione <=> (R)-Lactate. (R)-S-Lactoylglutathione + H2O <=> Glutathione + (R)-Lactate (R01736, EC 3.1.2.6). Catalysed by hydroxyacylglutathione hydrolase: LG71_19905, LG71_24020.
- 2-Keto-D-gluconic acid <=> D-Gluconic acid. D-Gluconic acid + NADP+ <=> 2-Keto-D-gluconic acid + NADPH + H+ (R01739, EC 1.1.1.215). Catalysed by glyoxylate/hydroxypyruvate/2-ketogluconate reductase: LG71_02015.
- 2-Keto-D-gluconic acid <=> D-Gluconic acid. D-Gluconic acid + FAD <=> 2-Keto-D-gluconic acid + FADH2 (R01741, EC 1.1.99.3). Catalysed by gluconate 2-dehydrogenase alpha chain: LG71_14860; gluconate 2-dehydrogenase gamma chain: LG71_19375.
- O-Acetyl-L-homoserine <=> L-Homoserine. Acetyl-CoA + L-Homoserine <=> CoA + O-Acetyl-L-homoserine (R01776, EC 2.3.1.31). Catalysed by homoserine O-succinyltransferase/O-acetyltransferase: LG71_05295.
- Quinate <=> 3-Dehydroquinate. Quinate + PQQ <=> PQQH2 + 3-Dehydroquinate (R01873, EC 1.1.5.8). Catalysed by quinate dehydrogenase (quinone): LG71_16020.
- Glutathionylspermidine <=> Spermidine + Glutathione. ATP + Glutathione + Spermidine <=> ADP + Orthophosphate + Glutathionylspermidine (R01917, EC 6.3.1.8). Catalysed by glutathionylspermidine amidase/synthetase: LG71_07735.
- Glutathionylspermidine <=> Spermidine + Glutathione. Glutathionylspermidine + H2O <=> Glutathione + Spermidine (R01918, EC 3.5.1.78). Catalysed by glutathionylspermidine amidase/synthetase: LG71_07735.
- O-Acetyl-L-homoserine <=> L-Homocysteine. O-Acetyl-L-homoserine + Thiosulfate + Thioredoxin + H+ <=> L-Homocysteine + Sulfite + Thioredoxin disulfide + Acetate (R02026). Catalysed by cystathionine gamma-synthase: LG71_04695.
- Imidazole-4-acetaldehyde <=> Imidazole-4-acetate. Imidazole-4-acetaldehyde + NAD+ + H2O <=> Imidazole-4-acetate + NADH + H+ (R04065, EC 1.2.1.3). Catalysed by aldehyde dehydrogenase (NAD+): LG71_16175.
- Mannitol <=> D-Mannitol 1-phosphate. D-Mannitol 1-phosphate + H2O <=> Mannitol + Orthophosphate (R02167, EC 3.1.3.22). Catalysed by mannitol-1-/sugar-/sorbitol-6-phosphatase: LG71_11840; mannitol-1-/sugar-/sorbitol-6-/2-deoxyglucose-6-phosphatase: LG71_18340.
- D-Mannitol 1-phosphate <=> D-Fructose 6-phosphate. D-Mannitol 1-phosphate + NAD+ <=> D-Fructose 6-phosphate + NADH + H+ (R00758, EC 1.1.1.17). Catalysed by mannitol-1-phosphate 5-dehydrogenase: LG71_02215.
- (S)-Lactaldehyde <=> Methylglyoxal. (S)-Lactaldehyde + NAD+ <=> Methylglyoxal + NADH + H+ (R10715, EC 1.1.1.6). Catalysed by glycerol dehydrogenase: gldA.
- Arachidonate <=> Phosphatidylcholine. Phosphatidylcholine + H2O <=> 1-Acyl-sn-glycero-3-phosphocholine + Arachidonate (R01317, EC 3.1.1.4). Catalysed by phospholipase A1/A2: LG71_05065.
- Nicotinamide-beta-riboside <=> Nicotinamide. Nicotinamide-beta-riboside + Orthophosphate <=> Nicotinamide + alpha-D-Ribose 1-phosphate (R02294, EC 2.4.2.1). Catalysed by purine-nucleoside phosphorylase: deoD.
- Nicotinamide-beta-riboside <=> Nicotinamide D-ribonucleotide. Nicotinamide D-ribonucleotide + H2O <=> Nicotinamide-beta-riboside + Orthophosphate (R02323, EC 3.1.3.5). Catalysed by 5'-nucleotidase: LG71_21610; 5'/3'-nucleotidase: LG71_04045, surE; 5'-nucleotidase / UDP-sugar diphosphatase: ushA.
- Nicotinamide D-ribonucleotide <=> NAD+. NAD+ + H2O <=> AMP + Nicotinamide D-ribonucleotide (R00103, EC 3.6.1.22, 3.6.1.9). Catalysed by NAD+ diphosphatase: nudC; nucleoside triphosphate diphosphatase: mazG.
- Nicotinamide D-ribonucleotide <=> NAD+. ATP + Nicotinamide D-ribonucleotide <=> Diphosphate + NAD+ (R00137, EC 2.7.7.1, 2.7.7.18). Catalysed by nicotinate-nucleotide adenylyltransferase: LG71_21730; HTH-type transcriptional regulator, transcriptional repressor of NAD biosynthesis genes: LG71_25035.
- Nicotinamide D-ribonucleotide <=> Nicotinamide. Nicotinamide D-ribonucleotide + Diphosphate <=> Nicotinamide + 5-Phospho-alpha-D-ribose 1-diphosphate (R01271, EC 2.4.2.12). Catalysed by nicotinamide phosphoribosyltransferase: LG71_02760.
- Nicotinamide D-ribonucleotide <=> Nicotinate D-ribonucleotide. Nicotinamide D-ribonucleotide + H2O <=> Nicotinate D-ribonucleotide + Ammonia (R02322, EC 3.5.1.42). Catalysed by nicotinamide-nucleotide amidase: LG71_09810.
- Nicotinamide-beta-riboside <=> Nicotinamide D-ribonucleotide. ATP + Nicotinamide-beta-riboside <=> ADP + Nicotinamide D-ribonucleotide (R02324, EC 2.7.1.22). Catalysed by HTH-type transcriptional regulator, transcriptional repressor of NAD biosynthesis genes: LG71_25035.
- Propane-1-ol <=> Propanal. Propane-1-ol + NAD+ <=> Propanal + NADH + H+ (R02377, EC 1.1.1.202). Catalysed by 1,3-propanediol dehydrogenase: LG71_13170.
- L-Rhamnose <=> L-Rhamnulose (R02437, EC 5.3.1.14). Catalysed by L-rhamnose isomerase: LG71_04590.
- L-Rhamnulose <=> L-Rhamnulose 1-phosphate. ATP + L-Rhamnulose <=> ADP + L-Rhamnulose 1-phosphate (R03014, EC 2.7.1.5). Catalysed by rhamnulokinase: LG71_04595.
- L-Rhamnulose 1-phosphate <=> Glycerone phosphate. L-Rhamnulose 1-phosphate <=> Glycerone phosphate + (S)-Lactaldehyde (R02263, EC 4.1.2.19). Catalysed by rhamnulose-1-phosphate aldolase: LG71_04585.
- 2,4-Diketo-3-deoxy-L-fuconate <=> (S)-Lactate. 2,4-Diketo-3-deoxy-L-fuconate + H2O <=> (S)-Lactate + Pyruvate (R10691, EC 3.7.1.26). Catalysed by 2,4-didehydro-3-deoxy-L-rhamnonate hydrolase: LG71_02985.
- Deoxycytidine <=> Deoxyuridine. Deoxycytidine + H2O <=> Deoxyuridine + Ammonia (R02485, EC 3.5.4.5). Catalysed by cytidine deaminase: LG71_12520.
- Deoxyuridine <=> dUMP. ATP + Deoxyuridine <=> ADP + dUMP (R02099, EC 2.7.1.21). Catalysed by thymidine kinase: LG71_15125.
- Deoxyuridine <=> dUMP. dUMP + H2O <=> Deoxyuridine + Orthophosphate (R02102, EC 3.1.3.5, 3.1.3.89, 3.1.3.-). Catalysed by 5'-nucleotidase: LG71_21610; 5'/3'-nucleotidase: LG71_04045, surE; 5'-deoxynucleotidase: LG71_11945; pyrimidine 5'-nucleotidase: LG71_25120; 5'-nucleotidase / UDP-sugar diphosphatase: ushA.
- Deoxyuridine <=> Uracil. Deoxyuridine + Orthophosphate <=> Uracil + 2-Deoxy-D-ribose 1-phosphate (R02484, EC 2.4.2.3, 2.4.2.4, 2.4.2.1). Catalysed by uridine phosphorylase: LG71_05125, LG71_25335; thymidine phosphorylase: LG71_25080; purine-nucleoside phosphorylase: deoD.
- (R)-Lactaldehyde <=> Methylglyoxal. (R)-Lactaldehyde + NAD+ <=> Methylglyoxal + NADH + H+ (R02527, EC 1.1.1.79). Catalysed by glyoxylate/hydroxypyruvate reductase: LG71_05195, ghrA.
- (R)-S-Lactoylglutathione <=> Methylglyoxal. (R)-S-Lactoylglutathione <=> Glutathione + Methylglyoxal (R02530, EC 4.4.1.5). Catalysed by lactoylglutathione lyase: LG71_03610, LG71_15635.
- Mannitol <=> D-Mannitol 1-phosphate. Protein N(pi)-phospho-L-histidine + Mannitol <=> Protein histidine + D-Mannitol 1-phosphate (R02704, EC 2.7.1.197). Catalysed by mannitol PTS system EIICBA or EIICB component: LG71_02210.
- beta-D-Fructose 6-phosphate <=> alpha-D-Glucose 6-phosphate. alpha-D-Glucose 6-phosphate <=> beta-D-Fructose 6-phosphate (R02740, EC 5.3.1.9). Catalysed by glucose-6-phosphate isomerase: pgi.
- 2-Deoxy-D-ribose 1-phosphate <=> 2-Deoxy-D-ribose 5-phosphate (R02749, EC 5.4.2.7). Catalysed by phosphopentomutase: LG71_12785, LG71_25075, LG71_25320.
- 2-Deoxy-D-ribose 5-phosphate <=> D-Glyceraldehyde 3-phosphate. 2-Deoxy-D-ribose 5-phosphate <=> D-Glyceraldehyde 3-phosphate + Acetaldehyde (R01066, EC 4.1.2.4). Catalysed by deoxyribose-phosphate aldolase: LG71_25085.
- 2-Deoxy-D-ribose 5-phosphate <=> Deoxyribose. 2-Deoxy-D-ribose 5-phosphate + ADP <=> Deoxyribose + ATP (R02750, EC 2.7.1.15). Catalysed by ribokinase: LG71_04365.
- 3-Oxoacyl-[acyl-carrier protein] <=> (3R)-3-Hydroxyacyl-[acyl-carrier protein]. (3R)-3-Hydroxyacyl-[acyl-carrier protein] + NADP+ <=> 3-Oxoacyl-[acyl-carrier protein] + NADPH + H+ (R02767, EC 1.1.1.100). Catalysed by 3-oxoacyl-[acyl-carrier protein] reductase: LG71_06205, LG71_12110, fabG, LG71_23675.
- (3R)-3-Hydroxyacyl-[acyl-carrier protein] <=> trans-2,3-Dehydroacyl-[acyl-carrier protein]. (3R)-3-Hydroxyacyl-[acyl-carrier protein] <=> trans-2,3-Dehydroacyl-[acyl-carrier protein] + H2O (R10208, EC 4.2.1.59). Catalysed by 3-hydroxyacyl-[acyl-carrier protein] dehydratase / trans-2-decenoyl-[acyl-carrier protein] isomerase: LG71_19795; 3-hydroxyacyl-[acyl-carrier-protein] dehydratase: LG71_24175.
- UDP-N-acetylmuramoyl-L-alanine <=> UDP-N-acetylmuramoyl-L-alanyl-D-glutamate. ATP + UDP-N-acetylmuramoyl-L-alanine + D-Glutamate <=> ADP + Orthophosphate + UDP-N-acetylmuramoyl-L-alanyl-D-glutamate (R02783, EC 6.3.2.9). Catalysed by UDP-N-acetylmuramoylalanine--D-glutamate ligase: murD (LG71_24645).
- UDP-N-acetylmuramoyl-L-alanyl-gamma-D-glutamyl-L-lysine <=> UDPMurNAc(oyl-L-Ala-D-gamma-Glu-L-Lys-D-Ala-D-Ala). ATP + UDP-N-acetylmuramoyl-L-alanyl-gamma-D-glutamyl-L-lysine + D-Alanyl-D-alanine <=> ADP + Orthophosphate + UDPMurNAc(oyl-L-Ala-D-gamma-Glu-L-Lys-D-Ala-D-Ala) (R04573, EC 6.3.2.10). Catalysed by UDP-N-acetylmuramoyl-tripeptide--D-alanyl-D-alanine ligase: murF.
- UDPMurNAc(oyl-L-Ala-D-gamma-Glu-L-Lys-D-Ala-D-Ala) <=> MurAc(oyl-L-Ala-D-gamma-Glu-L-Lys-D-Ala-D-Ala)-diphospho-undecaprenol. UDPMurNAc(oyl-L-Ala-D-gamma-Glu-L-Lys-D-Ala-D-Ala) + di-trans,poly-cis-Undecaprenyl phosphate <=> UMP + MurAc(oyl-L-Ala-D-gamma-Glu-L-Lys-D-Ala-D-Ala)-diphospho-undecaprenol (R05629, EC 2.7.8.13). Catalysed by phospho-N-acetylmuramoyl-pentapeptide-transferase: mraY.
